Escherichia coli K12 SEED model (ModelSEED/ProjectNotebooks): Histidine metabolism
Organism: Escherichia coli K-12
8 reactions and 7 genes.
The model file names no subsystems; reactions are grouped by the subsystem or pathway that their identifiers have in BiGG, VMH, KEGG or MetaCyc, so a group may be only a fragment of its pathway.

1. 1-(5-Phospho-D-ribosyl)-ATP:pyrophosphate phosphoribosyl-transferase, EC 2.4.2.17
   ATP + PRPP => PPi + Phosphoribosyl-ATP  (cytosol)
   Genes: peg.1994

2. Phosphoribosyl-ATP pyrophosphohydrolase, EC 3.6.1.31
   H2O + Phosphoribosyl-ATP => PPi + Phosphoribosyl-AMP  (cytosol)
   Genes: peg.2001

3. 1-(5-phospho-D-ribosyl)-AMP 1,6-hydrolase, EC 3.5.4.19
   H2O + Phosphoribosyl-AMP => phosphoribosylformiminoaicar-phosphate  (cytosol)
   Genes: peg.2001

4. N-(5'-Phospho-D-ribosylformimino)-5-amino-1-, EC 5.3.1.16
   phosphoribosylformiminoaicar-phosphate => phosphoribulosylformimino-AICAR-phosphate  (cytosol)
   Genes: peg.1999

5. Imidazole-glycerol-3-phosphate synthase, EC 2.4.2.-
   L-Glutamine + phosphoribulosylformimino-AICAR-phosphate => L-Glutamate + H+ + D-erythro-imidazol-glycerol-phosphate + AICAR  (cytosol)
   Genes: (peg.1998) or (peg.2000)

6. 5-Amino-2-oxopentanoate:2-oxoglutarate aminotransferase, EC 2.6.1.9
   L-Glutamate + imidazole acetol-phosphate => 2-Oxoglutarate + L-histidinol-phosphate  (cytosol)
   Genes: peg.1996

7. L-Histidinol-phosphate phosphohydrolase, EC 3.1.3.15
   H2O + L-histidinol-phosphate => Phosphate + H+ + L-Histidinol  (cytosol)
   Genes: peg.1997

8. D-erythro-1-(Imidazol-4-yl)glycerol 3-phosphate hydro-lyase, EC 4.2.1.19
   D-erythro-imidazol-glycerol-phosphate => H2O + imidazole acetol-phosphate  (cytosol)
   Genes: peg.1997

Genes: peg.1999, peg.1997, peg.1996, peg.1998, peg.2000, peg.1994, peg.2001